One subsystem of MYb121 (Mvgnu/glyclact), a genome-scale metabolic model of an organism or community that the file does not name: 5 reactions and 5 genes.
The model file names no subsystems; reactions are grouped by the subsystem or pathway that their identifiers have in BiGG, VMH, KEGG or MetaCyc, so a group may be only a fragment of its pathway.

reaction | equation | compartment | EC | gene rule | PMID
Dehydroglycine Hydratase | Dehydroglycine + H2O + H+ → Glyoxylate + Ammonium | cytosol | - | none (spontaneous) | -
Glycolate dehydrogenase (NAD) | Glyoxylate + H+ + NADH → Glycolate + NAD+ | cytosol | 1.1.1.26, 1.1.1.29, 1.1.1.79 | IDEJOOOH_00257 or IDEJOOOH_01873 or IDEJOOOH_01966 or IDEJOOOH_03011 | -
Glycolate dehydrogenase (NADP) | Glyoxylate + H+ + NADPH → Glycolate + NADP+ | cytosol | 1.1.1.79 | IDEJOOOH_01873 or IDEJOOOH_03011 | -
Glycerate kinase | ATP + (R)-Glycerate → 3-Phospho-D-glycerate + ADP + H+ | cytosol | 2.7.1.31 | IDEJOOOH_02172 | -
OXACOAL | ATP + CoA + Oxalate ⇌ AMP + Oxalyl-CoA + Diphosphate | cytosol | 6.2.1.8 | - | -

Subsystem: Glyoxylate Metabolism